Pentose phosphate pathway in Sorangium cellulosum (strain So ce56)
Subsystem of Path2Models BMID000000140985, a genome-scale metabolic model of Sorangium cellulosum (strain So ce56). It holds 26 reactions and 31 genes.
The model assigns no subsystems; reactions are grouped by the KEGG pathway of their KEGG reaction, so a group may be only a fragment of its pathway. Arrows are two-way because the pipeline did not curate directions.

- D-fructofuranose 1,6-bisphosphate(4-) <=> D-glyceraldehyde 3-phosphate + glycerone phosphate in the intracellular. D-fructose-1,6-bisphosphate D-glyceraldehyde-3-phosphate-lyase (glycerone-phosphate-forming) (EC 4.1.2.13), encoded by sce1923 or sce2579.
- pyruvate + D-glyceraldehyde 3-phosphate <=> 2-dehydro-3-deoxy-6-phosphonato-D-gluconate(3-) in the intracellular. 2-dehydro-3-deoxy-D-gluconate-6-phosphate D-glyceraldehyde-3-phosphate-lyase (EC 4.1.2.-, 4.1.2.14), encoded by sce1239 or sce5154.
- H(+) + 2-dehydro-3-deoxy-6-phosphonato-D-gluconate(3-) + ADP <=> ATP + 2-dehydro-3-deoxy-D-gluconate in the intracellular. ATP:2-dehydro-3-deoxy-D-gluconate 6-phosphotransferase (EC 2.7.1.45), encoded by sce1240 or sce5155.
- D-glyceraldehyde 3-phosphate + acetaldehyde <=> 2-deoxy-D-ribofuranose 5-phosphate(2-) in the intracellular. 2-deoxy-D-ribose-5-phosphate acetaldehyde-lyase (D-glyceraldehyde-3-phosphate-forming) (EC 4.1.2.4), encoded by sce5008.
- H(+) + 2-deoxy-D-ribofuranose 5-phosphate(2-) + ADP <=> ATP + Deoxyribose in the intracellular. R02750 (EC 2.7.1.15), encoded by sce0594.
- sedoheptulose 7-phosphate(2-) + D-glyceraldehyde 3-phosphate <=> D-xylulose 5-phosphate(2-) + D-ribose 5-phosphate in the intracellular. Sedoheptulose-7-phosphate:D-glyceraldehyde-3-phosphate glycolaldehyde transferase (EC 2.2.1.1), encoded by sce3987 or sce8467.
- H(+) + AMP + 5-phosphoribosyl diphosphate <=> ATP + D-ribose 5-phosphate in the intracellular. ATP:D-ribose-5-phosphate diphosphotransferase (EC 2.7.6.1), encoded by sce6540 or sce6934.
- H(+) + ADP + D-ribose 5-phosphate <=> ATP + beta-D-ribose in the intracellular. ATP:D-ribose 5-phosphotransferase (EC 2.7.1.15), encoded by sce0594.
- D-ribulose 5-phosphate(2-) <=> D-ribose 5-phosphate in the intracellular. D-ribose-5-phosphate aldose-ketose-isomerase (EC 5.3.1.20, 5.3.1.6), encoded by sce1758.
- alpha-D-ribose 1-phosphate(2-) <=> D-ribose 5-phosphate in the intracellular. D-Ribose 1,5-phosphomutase (EC 5.4.2.2, 5.4.2.7), encoded by sce5498 or sce8057.
- D-xylulose 5-phosphate(2-) <=> D-ribulose 5-phosphate(2-) in the intracellular. D-Ribulose-5-phosphate 3-epimerase (EC 5.1.3.1), encoded by sce8189.
- CO(2) + D-ribulose 5-phosphate(2-) + NADPH <=> 6-phosphonatooxy-D-gluconate + NADP(+) in the intracellular. 6-phospho-D-gluconate:NADP+ 2-oxidoreductase (decarboxylating) (EC 1.1.1.-, 1.1.1.44), encoded by sce3546 or sce6035.
- H2O + 6-O-phosphono-D-glucono-1,5-lactone <=> H(+) + 6-phosphonatooxy-D-gluconate in the intracellular. 6-Phospho-D-glucono-1,5-lactone lactonohydrolase (EC 3.1.1.31), encoded by sce4353.
- H(+) + 6-phosphonatooxy-D-gluconate + ADP <=> ATP + D-gluconate in the intracellular. ATP:D-Gluconate 6-phosphotransferase (EC 2.7.1.12), encoded by sce_missed_out.
- H2O + D-glucono-1,5-lactone <=> H(+) + D-gluconate in the intracellular. D-Glucono-1,5-lactone lactonohydrolase (EC 3.1.1.17), encoded by sce8236.
- H(+) + 6-O-phosphono-D-glucono-1,5-lactone + NADPH <=> NADP(+) + beta-D-glucose 6-phosphate(2-) in the intracellular. D-glucose-6-phosphate:NADP+ 1-oxidoreductase (EC 1.1.1.49), encoded by sce4355 or sce7012.
- alpha-D-glucose 6-phosphate(2-) <=> beta-D-glucose 6-phosphate(2-) in the intracellular. alpha-D-Glucose 6-phosphate ketol-isomerase (EC 5.1.3.15, 5.3.1.9), encoded by sce5669.
- H(+) + D-glucono-1,5-lactone + NADPH <=> beta-D-glucose + NADP(+) in the intracellular. beta-D-Glucose:NADP+ 1-oxoreductase (EC 1.1.1.119, 1.1.1.47), encoded by sce7442.
- H(+) + NADH(2-) + D-glucono-1,5-lactone <=> beta-D-glucose + NAD(+) in the intracellular. beta-D-Glucose:NAD+ 1-oxoreductase (EC 1.1.1.118, 1.1.1.47), encoded by sce7442.
- beta-D-glucose + dioxygen <=> hydrogen peroxide + D-glucono-1,5-lactone in the intracellular. beta-D-Glucose:oxygen 1-oxidoreductase (EC 1.1.3.4, 1.1.3.5), encoded by sce7442.
- D-xylulose 5-phosphate(2-) + D-erythrose 4-phosphate(2-) <=> D-glyceraldehyde 3-phosphate + beta-D-fructofuranose 6-phosphate(2-) in the intracellular. D-Fructose 6-phosphate:D-glyceraldehyde-3-phosphate glycolaldehyde transferase (EC 2.2.1.1), encoded by sce3987 or sce8467.
- D-erythrose 4-phosphate(2-) + beta-D-fructofuranose 6-phosphate(2-) <=> sedoheptulose 7-phosphate(2-) + D-glyceraldehyde 3-phosphate in the intracellular. sedoheptulose-7-phosphate:D-glyceraldehyde-3-phosphate glyceronetransferase (EC 2.2.1.2), encoded by sce0029 or sce1460.
- H(+) + D-fructofuranose 1,6-bisphosphate(4-) + ADP <=> ATP + beta-D-fructofuranose 6-phosphate(2-) in the intracellular. ATP:D-fructose-6-phosphate 1-phosphotransferase (EC 2.7.1.11), encoded by sce2257 or sce5865 or sce2578 or sce8557.
- H2O + D-fructofuranose 1,6-bisphosphate(4-) <=> beta-D-fructofuranose 6-phosphate(2-) + phosphate in the intracellular. D-Fructose-1,6-bisphosphate 1-phosphohydrolase (EC 3.1.3.11), encoded by sce2578 or sce8557 or sce2257 or sce5865.
- beta-D-fructofuranose 6-phosphate(2-) <=> alpha-D-glucose 6-phosphate(2-) in the intracellular. alpha-D-Glucose 6-phosphate ketol-isomerase (EC 5.3.1.9), encoded by sce5669.
- H(+) + AMP + D-fructofuranose 1,6-bisphosphate(4-) <=> ADP + beta-D-fructofuranose 6-phosphate(2-) in the intracellular. ADP:D-fructose-6-phosphate 1-phosphotransferase (EC 2.7.1.146), encoded by sce2257 or sce2578 or sce5865 or sce8557.

Genes: sce1923, sce2579, sce2257, sce5865, sce2578, sce8557, sce5669, sce1239, sce5154, sce0594, sce5008, sce6540, sce6934, sce3987, sce8467, sce1758, sce8189, sce3546, sce6035, sce4353, sce4355, sce7012, sce1240, sce5155, sce_missed_out, sce8236, sce7442, sce0029, sce1460, sce5498, sce8057